Nitrogen metabolism in Escherichia coli MP021017 3
Subsystem of AGORA2 Escherichia coli MP021017 3, a genome-scale metabolic model of Escherichia coli MP021017 3, version 2.01. It holds 7 reactions and 6 genes.

reaction | equation | compartment | EC | gene rule | PMID
CBMTHL: carbamate hydro-lyase | Cyanate + Water -> Carbamate | cytosol | 4.2.1.104 | ECMP0210173_RS02730 or WP_000616241.1 | -
CBMTHL2: carbamate hydro-lyase | Carbamate + 2 proton <-> Carbon dioxide + Ammonium | cytosol | 4.2.1.104 | ECMP0210173_RS02730 or WP_000616241.1 | -
CYNTCNL: Cyanate C-N-lyase | Cyanate + proton + Bicarbonate <-> Carbamate + Carbon dioxide | cytosol | - | ECMP0210173_RS02730 or WP_000616241.1 | -
HAMNOR: NADH:hydroxylamine oxidoreductase | Water + Nicotinamide adenine dinucleotide + Ammonium <-> 2 proton + Hydroxylamine + Nicotinamide adenine dinucleotide - reduced | cytosol | - | ECMP0210173_RS05525 or WP_001689458.1 | -
NODOx: nitric oxide dioxygenase | Nicotinamide adenine dinucleotide - reduced + 2 Nitric oxide + 2 O2 -> proton + Nicotinamide adenine dinucleotide + 2 Nitrate | cytosol | 1.14.12.17 | 1116059.3.3001_88.peg | -
NODOy: nitric oxide dioxygenase | Nicotinamide adenine dinucleotide phosphate - reduced + 2 Nitric oxide + 2 O2 -> proton + Nicotinamide adenine dinucleotide phosphate + 2 Nitrate | cytosol | 1.14.12.17 | 1116059.3.3001_88.peg | -
UGLYCH: Ureidoglycolate hydrolase | Water + 2 proton + (-)-Ureidoglycolate -> Carbon dioxide + glyoxylate + 2 Ammonium | cytosol | 3.5.3.19 | ECMP0210173_RS03535 | -